muropeptide degradation in an organism or community that the file does not name
Subsystem of CA (cumbof/muODE), a genome-scale metabolic model of an organism or community that the file does not name. It holds 12 reactions and 1 gene.

1. L-cysteinylglycine dipeptidase, EC 3.4.13.18
   H2O + Cys-Gly => Glycine + L-Cysteine  (cytosol)
   Genes: AAVN02000003_1_146

2. Nalpha-(beta-alanyl)-L-histidine hydrolase, EC 3.4.13.18
   H2O + Carnosine <=> beta-Alanine + L-Histidine  (cytosol)
   Genes: AAVN02000003_1_146

3. alpha-Aminobutyryl histidine hydrolase, EC 3.4.13.18
   H2O + Homocarnosine <=> L-Histidine + GABA  (cytosol)
   Genes: AAVN02000003_1_146

4. L-alanyl-gamma-L-glutamate peptidase, EC 3.4.13.18
   H2O + L-alanine-L-glutamate <=> L-Glutamate + L-Alanine  (cytosol)
   Genes: AAVN02000003_1_146

5. aminopeptidase, EC 3.4.13.18
   H2O + ala-L-asp-L => L-Alanine + L-Aspartate  (cytosol)
   Genes: AAVN02000003_1_146

6. aminopeptidase, EC 3.4.13.18
   H2O + Gly-Met => L-Methionine + Glycine  (cytosol)
   Genes: AAVN02000003_1_146

7. aminopeptidase, EC 3.4.13.18
   H2O + gly-asp-L => L-Aspartate + Glycine  (cytosol)
   Genes: AAVN02000003_1_146

8. aminopeptidase, EC 3.4.13.18
   H2O + Ala-Gln => L-Glutamine + L-Alanine  (cytosol)
   Genes: AAVN02000003_1_146

9. aminopeptidase, EC 3.4.13.18
   H2O + L-alanylglycine => L-Alanine + Glycine  (cytosol)
   Genes: AAVN02000003_1_146

10. aminopeptidase, EC 3.4.13.18
   H2O + Ala-His => L-Alanine + L-Histidine  (cytosol)
   Genes: AAVN02000003_1_146

11. aminopeptidase, EC 3.4.13.18
   H2O + Ala-Leu => L-Alanine + L-Leucine  (cytosol)
   Genes: AAVN02000003_1_146

12. aminopeptidase, EC 3.4.13.18
   H2O + Gly-Gln => L-Glutamine + Glycine  (cytosol)
   Genes: AAVN02000003_1_146